mbry_add_from_modelseed_4.xml_gapfill_model (xinlia/BuildGEM): Transport, Inner Membrane
Organism: an organism or community that the file does not name
18 reactions.
The model file names no subsystems; reactions are grouped by the subsystem or pathway that their identifiers have in BiGG, VMH, KEGG or MetaCyc, so a group may be only a fragment of its pathway.

reaction | equation | compartment | EC | gene rule | PMID
rxn08192_c0: Cob(1)alamin transport via ABC system (periplasm) | Cbl [extracellular space] + H2O [cytosol] + ATP [cytosol] <=> ADP [cytosol] + Phosphate [cytosol] + H+ [cytosol] + Cbl [cytosol] | several | 3.6.3.33 | - | -
rxn05539_c0: oligopeptide-transporting ATPase | Cys-Gly [extracellular space] + H2O [cytosol] + ATP [cytosol] <=> ADP [cytosol] + Phosphate [cytosol] + H+ [cytosol] + Cys-Gly [cytosol] | several | 3.6.3.23 | - | -
rxn05219_c0: nonpolar-amino-acid-transporting ATPase | L-Methionine [extracellular space] + H2O [cytosol] + ATP [cytosol] <=> ADP [cytosol] + Phosphate [cytosol] + L-Methionine [cytosol] + H+ [cytosol] | several | 3.6.3.22 | - | -
rxn05552_c0: ethanesulfonate transport via ABC system | ethanesulfonate [extracellular space] + H2O [cytosol] + ATP [cytosol] <=> ethanesulfonate [cytosol] + ADP [cytosol] + Phosphate [cytosol] + H+ [cytosol] | several | - | - | -
rxn05175_c0: spermidine transport via ABC system | Spermidine [extracellular space] + H2O [cytosol] + ATP [cytosol] <=> ADP [cytosol] + Phosphate [cytosol] + H+ [cytosol] + Spermidine [cytosol] | several | 3.6.3.31 | - | -
rxn05163_c0: putrescine transport via ABC system | Putrescine [extracellular space] + H2O [cytosol] + ATP [cytosol] <=> ADP [cytosol] + Phosphate [cytosol] + H+ [cytosol] + Putrescine [cytosol] | several | 3.6.3.31 | - | -
rxn05687_c0: Transport of putrescine, extracellular | H+ [extracellular space] + Putrescine [extracellular space] <=> H+ [cytosol] + Putrescine [cytosol] | several | - | - | -
rxn05594_c0: Isethionate transport via ABC system | Isethionate [extracellular space] + H2O [cytosol] + ATP [cytosol] <=> Isethionate [cytosol] + ADP [cytosol] + Phosphate [cytosol] + H+ [cytosol] | several | - | - | -
rxn05512_c0: butanesulfonate transport via ABC system | butanesulfonate [extracellular space] + H2O [cytosol] + ATP [cytosol] <=> butanesulfonate [cytosol] + ADP [cytosol] + Phosphate [cytosol] + H+ [cytosol] | several | - | - | -
rxn05656_c0: sulfoacetate transport via ABC system | Sulfoacetate [extracellular space] + H2O [cytosol] + ATP [cytosol] <=> Sulfoacetate [cytosol] + ADP [cytosol] + Phosphate [cytosol] + H+ [cytosol] | several | - | - | -
rxn05621_c0: methanesulfonate transport via ABC system | methanesulfonate [extracellular space] + H2O [cytosol] + ATP [cytosol] <=> ADP [cytosol] + Phosphate [cytosol] + H+ [cytosol] + methanesulfonate [cytosol] | several | - | - | -
rxn05197_c0: Uracil permease | Uracil [extracellular space] + H+ [extracellular space] <=> Uracil [cytosol] + H+ [cytosol] | several | 2.A.40.-.- | - | -
rxn08070_c0: Adenosylcobalamin transport via ABC system (periplasm) | Calomide [extracellular space] + H2O [cytosol] + ATP [cytosol] <=> ADP [cytosol] + Phosphate [cytosol] + H+ [cytosol] + Calomide [cytosol] | several | 3.6.3.33 | - | -
rxn08098_c0: D-alanyl-D-alanine (DalaDala) transport via ABC system (periplasm) | Ala-Ala [extracellular space] + H2O [cytosol] + ATP [cytosol] <=> ADP [cytosol] + Phosphate [cytosol] + H+ [cytosol] + Ala-Ala [cytosol] | several | 3.6.3.23 | - | -
rxn05663_c0: L-tryptophan transport in via proton symport | L-Tryptophan [extracellular space] + H+ [extracellular space] <=> L-Tryptophan [cytosol] + H+ [cytosol] | several | 2.A.3.1.- | - | -
rxn05305_c0: L-lysine transport out via proton antiport reversible | L-Lysine [cytosol] + H+ [extracellular space] <=> L-Lysine [extracellular space] + H+ [cytosol] | several | - | - | -
rxn05310_c0: Nicotinate transport (Plasma membrane) | Niacin [extracellular space] <=> Niacin [cytosol] | several | - | - | -
rxn05243_c0: Branched chain amino acid:H+ symporter (Leucine) | H+ [extracellular space] + L-Leucine [extracellular space] <=> H+ [cytosol] + L-Leucine [cytosol] | several | - | - | -